One subsystem of output_orthofinder_from_ec042 (PaulineGHG/aucomana), a genome-scale metabolic model of an organism or community that the file does not name: 4 reactions and 6 genes.

reaction | equation | compartment | EC | gene rule | PMID
2,3,4-saturated fatty acyl-CoA synthetase | a 2,3,4-saturated fatty acid + CoA + ATP → a 2,3,4-saturated fatty acyl CoA + diphosphate + AMP | cytosol | - | (EcHS_A1893) or (EcHS_A2741) | -
fatty oxidation complex subunit alpha [includes: enoyl-CoA hydratase; delta(3)-cis-delta(2)-trans-enoyl-CoA isomerase; 3-hydroxyacyl-CoA dehydrogenase; 3 hydroxybutyryl-CoA epimerase] | a (2E)-2-enoyl-CoA + H2O → a 2,3,4-saturated (3S)-3-hydroxyacyl-CoA | cytosol | - | (EcHS_A2492) or (EcHS_A4069) | -
fatty oxidation complex subunit alpha [includes: enoyl-CoA hydratase; delta(3)-cis-delta(2)-trans-enoyl-CoA isomerase; 3-hydroxyacyl-CoA dehydrogenase; 3 hydroxybutyryl-CoA epimerase] | a 2,3,4-saturated (3S)-3-hydroxyacyl-CoA + NAD+ → NADH + a 2,3,4-saturated 3-oxoacyl-CoA + H+ | cytosol | - | (EcHS_A2492) or (EcHS_A4069) | -
3-ketoacyl-CoA thiolase (fatty oxidation complex beta subunit) | CoA + a 2,3,4-saturated 3-oxoacyl-CoA → a 2,3,4-saturated fatty acyl CoA + acetyl-CoA | cytosol | - | (EcHS_A4068) or (EcHS_A2493) | -

Genes: EcHS_A1893, EcHS_A2741, EcHS_A2492, EcHS_A4069, EcHS_A4068, EcHS_A2493

Subsystem: fatty acid beta-oxidation II (peroxisome)